Steroid metabolism in Escherichia coli KTE223
Subsystem of AGORA2 Escherichia coli KTE223, a genome-scale metabolic model of Escherichia coli KTE223, version 2.01. It holds 3 reactions and 5 genes.

1. 3alpha,7alpha,24-trihydroxy-5beta-cholestanoyl-CoA oxidoreductase (NAD) (CE5166OR)
   25(S)-trihydroxycoprostanoyl-CoA + NAD+ <-> 3a,7a-Dihydroxy-5b-24-oxocholestanoyl-CoA + H+ + NADH  (cytosol)
   Genes: A17K_RS08660 or A17K_RS00780

2. 11-Deoxycorticosterone ketol-isomerase (DOCTNKI)
   11-deoxycorticosterone <-> 20-Hydroxy-3-oxopregn-4-en-21-al  (cytosol)
   Genes: WP_000724179.1 or A17K_RS06760

3. Steryl-Sulfatase (STS1), EC 3.1.6.2
   3beta-hydroxyandrost-5-en-17-one 3-sulfate(1-) + H2O -> 3beta-hydroxyandrost-5-en-17-one + H+ + sulfate  (cytosol)
   Genes: A17K_RS01675
   KEGG R03404; MetaNetX MNXR104605